# Cardiolipin Biosynthesis CL(18:4(6Z,9Z,12Z,15Z)/14:0/14:0/14:0) (SMP0659384)

Organism: Rattus norvegicus
Category: Metabolite Pathway / Metabolic
Propagated by homology from SMP0218851

## Summary
Cardiolipin (CL) is an important component of the inner mitochondrial membrane where it constitutes about 20% of the total lipid composition. It is essential for the optimal function of numerous enzymes that are involved in mitochondrial energy metabolism (Wikipedia). Cardiolipin biosynthesis occurs mainly in the mitochondria, but there also exists an alternative synthesis route for CDP-diacylglycerol that takes place in the endoplasmic reticulum. This second route may supplement this pathway. All membrane-localized enzymes are coloured dark green in the image. First, dihydroxyacetone phosphate (or glycerone phosphate) from glycolysis is used by the cytosolic enzyme glycerol-3-phosphate dehydrogenase [NAD(+)] to synthesize sn-glycerol 3-phosphate. Second, the mitochondrial outer membrane enzyme glycerol-3-phosphate acyltransferase esterifies an acyl-group to the sn-1 position of sn-glycerol 3-phosphate to form 1-acyl-sn-glycerol 3-phosphate (lysophosphatidic acid or LPA). Third, the enzyme 1-acyl-sn-glycerol-3-phosphate acyltransferase converts LPA into phosphatidic acid (PA or 1,2-diacyl-sn-glycerol 3-phosphate) by esterifying an acyl-group to the sn-2 position of the glycerol backbone. PA is then transferred to the inner mitochondrial membrane to continue cardiolipin synthesis. Fourth, magnesium-dependent phosphatidate cytidylyltransferase catalyzes the conversion of PA into CDP-diacylglycerol. Fifth, CDP-diacylglycerol--glycerol-3-phosphate 3-phosphatidyltransferase synthesizes phosphatidylglycerophosphate (PGP). Sixth, phosphatidylglycerophosphatase and protein-tyrosine phosphatase dephosphorylates PGP to form phosphatidylglycerol (PG). Last, cardiolipin synthase catalyzes the synthesis of cardiolipin by transferring a phosphatidyl group from a second CDP-diacylglycerol to PG. It requires a divalent metal cation cofactor.

## References
PMID 15057822, PMID 22673903, PMID 15489334, PMID 15632090